L-glutamate degradation IX (via 4-aminobutanoate) in an organism or community that the file does not name
Subsystem of B22L (wtscott31/megasphaera-mjr8396c-gem), a genome-scale metabolic model of an organism or community that the file does not name. It holds 3 reactions and 2 genes.

reaction | equation | compartment | EC | gene rule | PMID
L-glutamate 1-carboxy-lyase (4-aminobutanoate-forming) | H+ + L-Glutamate → CO2 + GABA | cytosol | 4.1.1.15 | NZ_CP007443_1_1447 | -
L-aspartate 1-carboxy-lyase (beta-alanine-forming) | H+ + L-Aspartate → CO2 + beta-Alanine | cytosol | 4.1.1.15 | NZ_CP007443_1_1447 | -
3-Sulfo-L-alanine carboxy-lyase (taurine-forming) | H+ + L-Cysteate → CO2 + Taurine | cytosol | 4.1.1.15 | NZ_CP007443_1_1447 or NZ_CP007443_1_500 | -